A KEGG organism pathway
Organism: Saccharomonospora viridis (Prokaryotes > Bacteria > Actinomycetota > Saccharomonospora) (part 3 of 3)
The steps and any description are KEGG's general ones. This genome's genes are matched to them by orthology.

## Further reactions
L-Ornithine <=> L-Glutamate 5-semialdehyde. L-Ornithine + 2-Oxoglutarate <=> L-Glutamate 5-semialdehyde + L-Glutamate (R00667, EC 2.6.1.13). Catalysed by ornithine--oxo-acid transaminase: Svir_23960.
L-Glutamate 5-semialdehyde <=> L-Glutamyl 5-phosphate. L-Glutamate 5-semialdehyde + Orthophosphate + NADP+ <=> L-Glutamyl 5-phosphate + NADPH + H+ (R03313, EC 1.2.1.41). Catalysed by glutamate-5-semialdehyde dehydrogenase: Svir_28610.
N-Acetyl-L-glutamate 5-semialdehyde <=> N-Acetyl-L-glutamate 5-phosphate. N-Acetyl-L-glutamate 5-semialdehyde + Orthophosphate + NADP+ <=> N-Acetyl-L-glutamate 5-phosphate + NADPH + H+ (R03443, EC 1.2.1.38). Catalysed by N-acetyl-gamma-glutamyl-phosphate reductase: Svir_25630.
L-Ornithine <=> Putrescine. L-Ornithine <=> Putrescine + CO2 (R00670, EC 4.1.1.17). Catalysed by ornithine decarboxylase: Svir_24620.
S-Adenosylmethioninamine + Putrescine <=> Spermidine. S-Adenosylmethioninamine + Putrescine <=> 5'-Methylthioadenosine + Spermidine (R01920, EC 2.5.1.16). Catalysed by spermidine synthase: Svir_02190, Svir_24640.
sn-Glycerol 3-phosphate <=> Glycerone phosphate. sn-Glycerol 3-phosphate + NAD+ <=> Glycerone phosphate + NADH + H+ (R00842, EC 1.1.1.94). Catalysed by glycerol-3-phosphate dehydrogenase (NAD(P)+): Svir_09130.
sn-Glycerol 3-phosphate <=> Glycerone phosphate. sn-Glycerol 3-phosphate + NADP+ <=> Glycerone phosphate + NADPH + H+ (R00844, EC 1.1.1.94). Catalysed by glycerol-3-phosphate dehydrogenase (NAD(P)+): Svir_09130.
sn-Glycerol 3-phosphate <=> Glycerone phosphate. sn-Glycerol 3-phosphate + FAD <=> Glycerone phosphate + FADH2 (R00848, EC 1.1.5.3). Catalysed by glycerol-3-phosphate dehydrogenase: Svir_05790, Svir_21330, Svir_33290.
D-Ribulose 5-phosphate <=> D-Xylulose 5-phosphate (R01529, EC 5.1.3.1). Catalysed by ribulose-phosphate 3-epimerase: Svir_15700.
2-Polyprenyl-6-methoxy-1,4-benzoquinone <=> 2-Polyprenyl-3-methyl-6-methoxy-1,4-benzoquinone. 2-Polyprenyl-6-methoxy-1,4-benzoquinone + S-Adenosyl-L-methionine <=> 2-Polyprenyl-3-methyl-6-methoxy-1,4-benzoquinone + S-Adenosyl-L-homocysteine (R08774). Catalysed by demethylmenaquinone methyltransferase / 2-methoxy-6-polyprenyl-1,4-benzoquinol methylase: Svir_03140.
D-Fructose 6-phosphate <=> D-Fructose 1,6-bisphosphate. ATP + D-Fructose 6-phosphate <=> ADP + D-Fructose 1,6-bisphosphate (R00756, EC 2.7.1.11). Catalysed by ATP-dependent phosphofructokinase / diphosphate-dependent phosphofructokinase: Svir_24790.
D-Fructose 1,6-bisphosphate <=> Glycerone phosphate + D-Glyceraldehyde 3-phosphate (R01068, EC 4.1.2.13). Catalysed by fructose-bisphosphate aldolase, class II: Svir_16610, Svir_38240.
D-Glyceraldehyde 3-phosphate <=> Glycerone phosphate (R01015, EC 5.3.1.1). Catalysed by triosephosphate isomerase (TIM): Svir_15890.
D-Glyceraldehyde 3-phosphate <=> 3-Phospho-D-glyceroyl phosphate. D-Glyceraldehyde 3-phosphate + Orthophosphate + NAD+ <=> 3-Phospho-D-glyceroyl phosphate + NADH + H+ (R01061, EC 1.2.1.12). Catalysed by glyceraldehyde 3-phosphate dehydrogenase (phosphorylating): Svir_15870, Svir_22900.
D-Glyceraldehyde 3-phosphate + D-Fructose 6-phosphate <=> D-Erythrose 4-phosphate + D-Xylulose 5-phosphate. D-Fructose 6-phosphate + D-Glyceraldehyde 3-phosphate <=> D-Erythrose 4-phosphate + D-Xylulose 5-phosphate (R01067, EC 2.2.1.1). Catalysed by transketolase: Svir_15980, Svir_36720.
D-Glyceraldehyde 3-phosphate + Sedoheptulose 7-phosphate <=> D-Xylulose 5-phosphate + D-Ribose 5-phosphate. Sedoheptulose 7-phosphate + D-Glyceraldehyde 3-phosphate <=> D-Ribose 5-phosphate + D-Xylulose 5-phosphate (R01641, EC 2.2.1.1). Catalysed by transketolase: Svir_15980, Svir_36720.
D-Ribose 5-phosphate <=> 5-Phospho-alpha-D-ribose 1-diphosphate. ATP + D-Ribose 5-phosphate <=> AMP + 5-Phospho-alpha-D-ribose 1-diphosphate (R01049, EC 2.7.6.1). Catalysed by ribose-phosphate pyrophosphokinase: Svir_32370.
D-Ribose 5-phosphate <=> D-Ribulose 5-phosphate (R01056, EC 5.3.1.6). Catalysed by ribose 5-phosphate isomerase B: Svir_11900, Svir_28680, Svir_32090.
D-Glyceraldehyde 3-phosphate + Sedoheptulose 7-phosphate <=> D-Erythrose 4-phosphate + D-Fructose 6-phosphate. Sedoheptulose 7-phosphate + D-Glyceraldehyde 3-phosphate <=> D-Erythrose 4-phosphate + D-Fructose 6-phosphate (R08575, EC 2.2.1.2). Catalysed by transaldolase: Svir_15970; transaldolase / glucose-6-phosphate isomerase: Svir_15960.
D-Fructose 6-phosphate <=> D-Fructose 1,6-bisphosphate. D-Fructose 1,6-bisphosphate + H2O <=> D-Fructose 6-phosphate + Orthophosphate (R00762, EC 3.1.3.11). Catalysed by fructose-1,6-bisphosphatase II: Svir_31520.
D-Fructose 6-phosphate <=> D-Fructose 1,6-bisphosphate. Diphosphate + D-Fructose 6-phosphate <=> Orthophosphate + D-Fructose 1,6-bisphosphate (R00764, EC 2.7.1.90). Catalysed by ATP-dependent phosphofructokinase / diphosphate-dependent phosphofructokinase: Svir_24790.
L-2-Aminoadipate <=> 2-Oxoadipate. L-2-Aminoadipate + 2-Oxoglutarate <=> 2-Oxoadipate + L-Glutamate (R01939, EC 2.6.1.39). Catalysed by 2-aminoadipate transaminase: Svir_39710.
2-Oxoadipate <=> Glutaryl-CoA. 2-Oxoadipate + CoA + NAD+ <=> Glutaryl-CoA + CO2 + NADH + H+ (R01933, EC 1.2.1.-). Catalysed by dihydrolipoyl dehydrogenase: Svir_10500, Svir_11020.
Glutaryl-CoA <=> Crotonoyl-CoA. Glutaryl-CoA + Electron-transferring flavoprotein <=> Crotonoyl-CoA + Reduced electron-transferring flavoprotein + CO2 (R02488, EC 1.3.8.6). Catalysed by glutaryl-CoA dehydrogenase: Svir_17470.
Indole <=> L-Tryptophan. L-Serine + Indole <=> L-Tryptophan + H2O (R00674, EC 4.2.1.20). Catalysed by tryptophan synthase alpha chain: Svir_28090; tryptophan synthase beta chain: Svir_28100.
S-Adenosyl-L-methionine <=> S-Adenosylmethioninamine. S-Adenosyl-L-methionine + H+ <=> S-Adenosylmethioninamine + CO2 (R00178, EC 4.1.1.50). Catalysed by S-adenosylmethionine decarboxylase: Svir_24630.
L-Arginine <=> Urea + L-Ornithine. L-Arginine + H2O <=> L-Ornithine + Urea (R00551, EC 3.5.3.1). Catalysed by arginase: Svir_09260.
Urea-1-carboxylate <=> CO2. Urea-1-carboxylate + H2O <=> 2 CO2 + 2 Ammonia (R00005, EC 3.5.1.54). Catalysed by allophanate hydrolase: Svir_25110.
L-Arginine <=> L-Citrulline. L-Arginine + H2O <=> L-Citrulline + Ammonia (R00552, EC 3.5.3.6). Catalysed by arginine deiminase: Svir_00980.
Propanoyl-CoA <=> (S)-Methylmalonyl-CoA. ATP + Propanoyl-CoA + HCO3- <=> ADP + Orthophosphate + (S)-Methylmalonyl-CoA (R01859, EC 6.4.1.3). Catalysed by propionyl-CoA carboxylase alpha subunit: Svir_16520; propionyl-CoA carboxylase beta subunit: Svir_05890; acetyl-CoA/propionyl-CoA/long-chain acyl-CoA carboxylase, biotin carboxylase, biotin carboxyl carrier protein: Svir_05850; acyl-CoA carboxylase epsilon subunit: Svir_05880.
Prephenate <=> 3-(4-Hydroxyphenyl)pyruvate. Prephenate + NAD+ <=> 3-(4-Hydroxyphenyl)pyruvate + CO2 + NADH + H+ (R01728, EC 1.3.1.12). Catalysed by prephenate dehydrogenase: Svir_36910.
Isocitrate <=> 2-Oxoglutarate. Isocitrate + NAD+ <=> 2-Oxoglutarate + CO2 + NADH + H+ (R00709, EC 1.1.1.41). Catalysed by isocitrate dehydrogenase (NAD+): Svir_14420.
Isocitrate <=> Oxalosuccinate. Isocitrate + NADP+ <=> Oxalosuccinate + NADPH + H+ (R01899, EC 1.1.1.42). Catalysed by isocitrate dehydrogenase: Svir_05050.
Oxalosuccinate <=> 2-Oxoglutarate. Oxalosuccinate <=> 2-Oxoglutarate + CO2 (R00268, EC 1.1.1.42). Catalysed by isocitrate dehydrogenase: Svir_05050.
(S)-Malate <=> Fumarate. (S)-Malate <=> Fumarate + H2O (R01082, EC 4.2.1.2). Catalysed by fumarate hydratase, class I: Svir_24490; fumarate hydratase, class II: Svir_31540.
Clavulanate-9-aldehyde <=> Clavulanic acid. Clavulanate-9-aldehyde + NADPH + H+ <=> Clavulanic acid + NADP+ (R05471). Catalysed by clavulanate-9-aldehyde reducatase: Svir_33490.
alpha-D-Glucose 6-phosphate <=> beta-D-Glucose 6-phosphate (R02739, EC 5.3.1.9). Catalysed by transaldolase / glucose-6-phosphate isomerase: Svir_15960.
beta-D-Glucose 6-phosphate <=> D-Glucono-1,5-lactone 6-phosphate. beta-D-Glucose 6-phosphate + NADP+ <=> D-Glucono-1,5-lactone 6-phosphate + NADPH + H+ (R02736, EC 1.1.1.363, 1.1.1.49). Catalysed by glucose-6-phosphate 1-dehydrogenase: Svir_15950.
D-Glucono-1,5-lactone 6-phosphate <=> 6-Phospho-D-gluconate. D-Glucono-1,5-lactone 6-phosphate + H2O <=> 6-Phospho-D-gluconate (R02035, EC 3.1.1.31). Catalysed by 6-phosphogluconolactonase: Svir_15930.
6-Phospho-D-gluconate <=> D-Ribulose 5-phosphate. 6-Phospho-D-gluconate + NADP+ <=> D-Ribulose 5-phosphate + CO2 + NADPH + H+ (R01528, EC 1.1.1.44). Catalysed by 6-phosphogluconate dehydrogenase: Svir_00030, Svir_36670.
6-Phospho-D-gluconate <=> D-Ribulose 5-phosphate. 6-Phospho-D-gluconate + NAD+ <=> D-Ribulose 5-phosphate + CO2 + NADH + H+ (R10221, EC 1.1.1.343). Catalysed by 6-phosphogluconate dehydrogenase: Svir_00030, Svir_36670.
beta-D-Glucose 6-phosphate <=> D-Glucono-1,5-lactone 6-phosphate. beta-D-Glucose 6-phosphate + NAD+ <=> D-Glucono-1,5-lactone 6-phosphate + NADH + H+ (R10907, EC 1.1.1.363). Catalysed by glucose-6-phosphate 1-dehydrogenase: Svir_15950.
alpha-D-Glucose 6-phosphate <=> beta-D-Fructose 6-phosphate (R02740, EC 5.3.1.9). Catalysed by transaldolase / glucose-6-phosphate isomerase: Svir_15960.
alpha-D-Glucose 6-phosphate <=> D-Fructose 6-phosphate (R13199, EC 5.3.1.9). Catalysed by transaldolase / glucose-6-phosphate isomerase: Svir_15960.
D-Glucose 6-phosphate <=> D-Glucose. ATP + D-Glucose <=> ADP + D-Glucose 6-phosphate (R00299, EC 2.7.1.2). Catalysed by glucokinase: Svir_16630, Svir_24860.
D-Gluconic acid <=> 6-Phospho-D-gluconate. ATP + D-Gluconic acid <=> ADP + 6-Phospho-D-gluconate (R01737, EC 2.7.1.12). Catalysed by gluconokinase: Svir_24180.
D-Glucose 6-phosphate <=> D-Fructose 6-phosphate (R00771, EC 5.3.1.9). Catalysed by transaldolase / glucose-6-phosphate isomerase: Svir_15960.
D-Glucose 6-phosphate <=> 1D-myo-Inositol 3-phosphate (R07324, EC 5.5.1.4). Catalysed by myo-inositol-1-phosphate synthase: Svir_11090, Svir_39310.
1D-myo-Inositol 3-phosphate <=> myo-Inositol. 1D-myo-Inositol 3-phosphate + H2O <=> myo-Inositol + Orthophosphate (R01187, EC 3.1.3.25). Catalysed by myo-inositol-1(or 4)-monophosphatase: Svir_24310, Svir_30310.
Starch <=> D-Glucose 1-phosphate. Starch + Orthophosphate <=> Amylose + D-Glucose 1-phosphate (R02111, EC 2.4.1.1). Catalysed by glycogen phosphorylase: Svir_28480.
Starch <=> Maltose + Dextrin. Starch <=> Dextrin + Maltose (R02112, EC 3.2.1.1). Catalysed by alpha-amylase: Svir_05290.
Maltodextrin <=> Maltose. Maltodextrin + H2O <=> Maltose (R11262, EC 3.2.1.1). Catalysed by alpha-amylase: Svir_05290.
alpha,alpha-Trehalose <=> D-Glucose. alpha,alpha-Trehalose + Orthophosphate <=> D-Glucose + beta-D-Glucose 1-phosphate (R02727, EC 2.4.1.64). Catalysed by alpha,alpha-trehalose phosphorylase: Svir_27210.
L-Homoserine <=> O-Succinyl-L-homoserine. Succinyl-CoA + L-Homoserine <=> CoA + O-Succinyl-L-homoserine (R01777, EC 2.3.1.46). Catalysed by homoserine O-acetyltransferase/O-succinyltransferase: Svir_13740.
O-Succinyl-L-homoserine <=> Succinate + L-Cystathionine. O-Succinyl-L-homoserine + L-Cysteine <=> L-Cystathionine + Succinate (R03260, EC 2.5.1.48). Catalysed by cystathionine gamma-synthase: Svir_31860.
Succinate <=> Succinyl-CoA. ATP + Succinate + CoA <=> ADP + Orthophosphate + Succinyl-CoA (R00405, EC 6.2.1.5). Catalysed by succinyl-CoA synthetase alpha subunit: Svir_04930; succinyl-CoA synthetase beta subunit: Svir_04920.
Succinate <=> Fumarate. Quinone + Succinate <=> Hydroquinone + Fumarate (R02164, EC 1.3.5.1). Catalysed by succinate dehydrogenase flavoprotein subunit: Svir_05360, Svir_27750; succinate dehydrogenase iron-sulfur subunit: Svir_05350, Svir_27740; succinate dehydrogenase cytochrome b subunit: Svir_05380; succinate dehydrogenase membrane anchor subunit: Svir_05370.
L-Threonine <=> Glycine. L-Threonine <=> Glycine + Acetaldehyde (R00751, EC 4.1.2.48). Catalysed by threonine aldolase: Svir_38080.
L-Threonine <=> 2-Oxobutanoate. L-Threonine <=> 2-Oxobutanoate + Ammonia (R00996, EC 4.3.1.19). Catalysed by threonine dehydratase: Svir_23350, Svir_31840.
dTDP-3-amino-2,3,6-trideoxy-4-keto-D-glucose <=> dTDP-3-amino-2,3,6-trideoxy-C-methyl-D-erythro-hexopyranos-4-ulose. dTDP-3-amino-2,3,6-trideoxy-4-keto-D-glucose + S-Adenosyl-L-methionine <=> dTDP-3-amino-2,3,6-trideoxy-C-methyl-D-erythro-hexopyranos-4-ulose + S-Adenosyl-L-homocysteine (R06627). Catalysed by methylation protein EvaC: Svir_29890.
dTDP-3-amino-2,3,6-trideoxy-C-methyl-D-erythro-hexopyranos-4-ulose <=> dTDP-L-4-oxovancosamine (R06628, EC 5.1.3.-). Catalysed by 5-epimerase: Svir_30640.
dTDP-3-amino-2,3,6-trideoxy-4-keto-D-glucose <=> dTDP-3-amino-4-oxo-2,3,6-trideoxy-L-allose (R11138). Catalysed by 5-epimerase: Svir_30640.
gamma-Carotene <=> Chlorobactene. gamma-Carotene + 2 Acceptor <=> Chlorobactene + 2 Reduced acceptor (R07541, EC 1.3.99.39). Catalysed by carotenoid phi-ring synthase / carotenoid chi-ring synthase: Svir_26460.
beta-Citronellol <=> (R)-(+)-Citronellal. beta-Citronellol + NAD+ <=> (R)-(+)-Citronellal + NADH + H+ (R10125, EC 1.1.1.-). Catalysed by citronellol/citronellal dehydrogenase: Svir_16540.
Penicillin <=> 6-Aminopenicillanate. Penicillin + H2O <=> Carboxylate + 6-Aminopenicillanate (R02170, EC 3.5.1.11). Catalysed by penicillin G amidase: Svir_21490.
Fe-coproporphyrin III <=> Coproporphyrin III. Fe-coproporphyrin III + 2 H+ <=> Coproporphyrin III + Fe2+ (R11329, EC 4.99.1.9). Catalysed by protoporphyrin/coproporphyrin ferrochelatase: Svir_22320.
Aminofructose 6-phosphate <=> Iminoerythrose 4-phosphate. Aminofructose 6-phosphate + D-Ribose 5-phosphate <=> Iminoerythrose 4-phosphate + Sedoheptulose 7-phosphate (R06590, EC 2.2.1.1). Catalysed by transketolase: Svir_15980, Svir_36720.
AMP <=> ADP. ATP + AMP <=> 2 ADP (R00127, EC 2.7.4.3). Catalysed by adenylate kinase: Svir_04190.
IMP <=> 1-(5'-Phosphoribosyl)-5-formamido-4-imidazolecarboxamide. IMP + H2O <=> 1-(5'-Phosphoribosyl)-5-formamido-4-imidazolecarboxamide (R01127, EC 3.5.4.10). Catalysed by phosphoribosylaminoimidazolecarboxamide formyltransferase / IMP cyclohydrolase: Svir_04970.
IMP <=> Xanthosine 5'-phosphate. IMP + NAD+ + H2O <=> Xanthosine 5'-phosphate + NADH + H+ (R01130, EC 1.1.1.205). Catalysed by IMP dehydrogenase: Svir_04740, Svir_04750.
Xanthosine 5'-phosphate <=> Xanthine. Xanthosine 5'-phosphate + Diphosphate <=> Xanthine + 5-Phospho-alpha-D-ribose 1-diphosphate (R02142, EC 2.4.2.8). Catalysed by hypoxanthine phosphoribosyltransferase: Svir_35700.
Xanthosine 5'-phosphate <=> Xanthosine. Xanthosine 5'-phosphate + H2O <=> Xanthosine + Orthophosphate (R02719, EC 3.1.3.5). Catalysed by 5'-nucleotidase: Svir_34110.
Xanthosine <=> Xanthine. Xanthosine + Orthophosphate <=> Xanthine + alpha-D-Ribose 1-phosphate (R02297, EC 2.4.2.1). Catalysed by purine-nucleoside phosphorylase: Svir_05630.
L-Asparagine <=> L-Aspartate. L-Asparagine + H2O <=> L-Aspartate + Ammonia (R00485, EC 3.5.1.1). Catalysed by L-asparaginase: Svir_39060.
Sulfate <=> Adenylyl sulfate. ATP + Sulfate <=> Diphosphate + Adenylyl sulfate (R00529, EC 2.7.7.4). Catalysed by sulfate adenylyltransferase subunit 1: Svir_12800; sulfate adenylyltransferase subunit 2: Svir_12810.
L-Asparagine <=> L-Aspartate. ATP + L-Aspartate + L-Glutamine + H2O <=> AMP + Diphosphate + L-Asparagine + L-Glutamate (R00578, EC 6.3.5.4). Catalysed by asparagine synthase (glutamine-hydrolysing): Svir_02110, Svir_10620.
Ethanol <=> Acetaldehyde. Ethanol + NAD+ <=> Acetaldehyde + NADH + H+ (R00754, EC 1.1.1.1). Catalysed by alcohol dehydrogenase, propanol-preferring: Svir_17940.
5-Phosphoribosylamine <=> 5-Phospho-alpha-D-ribose 1-diphosphate. 5-Phosphoribosylamine + Diphosphate + L-Glutamate <=> L-Glutamine + 5-Phospho-alpha-D-ribose 1-diphosphate + H2O (R01072, EC 2.4.2.14). Catalysed by amidophosphoribosyltransferase: Svir_37880.
L-Leucine <=> 4-Methyl-2-oxopentanoate. L-Leucine + 2-Oxoglutarate <=> 4-Methyl-2-oxopentanoate + L-Glutamate (R01090, EC 2.6.1.42). Catalysed by branched-chain amino acid aminotransferase: Svir_10560.
Butanoyl-CoA <=> Crotonoyl-CoA. Butanoyl-CoA + FAD <=> FADH2 + Crotonoyl-CoA (R01175, EC 1.3.3.6, 1.3.8.7). Catalysed by acyl-CoA oxidase: Svir_31740; acyl-CoA dehydrogenase: Svir_16500, Svir_16760, Svir_30280, Svir_33210.
alpha-D-Glucose <=> beta-D-Glucose (R01602, EC 5.1.3.3). Catalysed by aldose 1-epimerase: Svir_33650.
beta-D-Glucose <=> beta-D-Glucose 6-phosphate. ATP + beta-D-Glucose <=> ADP + beta-D-Glucose 6-phosphate (R01600, EC 2.7.1.2). Catalysed by glucokinase: Svir_16630, Svir_24860.
beta-D-Glucose <=> beta-D-Glucose 6-phosphate. Polyphosphate + beta-D-Glucose <=> Polyphosphate + beta-D-Glucose 6-phosphate (R02187, EC 2.7.1.63). Catalysed by polyphosphate glucokinase: Svir_24320.
Apo-[acyl-carrier protein] <=> Acyl-carrier protein. CoA + Apo-[acyl-carrier protein] <=> Adenosine 3',5'-bisphosphate + Acyl-carrier protein (R01625, EC 2.7.8.7). Catalysed by holo-[acyl-carrier protein] synthase: Svir_29700.
alpha-D-Glucose <=> alpha-D-Glucose 6-phosphate. ATP + alpha-D-Glucose <=> ADP + alpha-D-Glucose 6-phosphate (R01786, EC 2.7.1.2). Catalysed by glucokinase: Svir_16630, Svir_24860.
(S)-3-Hydroxybutanoyl-CoA <=> Acetoacetyl-CoA. (S)-3-Hydroxybutanoyl-CoA + NAD+ <=> Acetoacetyl-CoA + NADH + H+ (R01975, EC 1.1.1.35). Catalysed by 3-hydroxyacyl-CoA dehydrogenase / enoyl-CoA hydratase / 3-hydroxybutyryl-CoA epimerase: Svir_30240.
alpha-D-Glucose <=> alpha-D-Glucose 6-phosphate. Polyphosphate + alpha-D-Glucose <=> Polyphosphate + alpha-D-Glucose 6-phosphate (R02189, EC 2.7.1.63). Catalysed by polyphosphate glucokinase: Svir_24320.
N-Acetylornithine <=> N-Acetyl-L-glutamate 5-semialdehyde. N-Acetylornithine + 2-Oxoglutarate <=> N-Acetyl-L-glutamate 5-semialdehyde + L-Glutamate (R02283, EC 2.6.1.11). Catalysed by acetylornithine/N-succinyldiaminopimelate aminotransferase: Svir_25600.
Long-chain alcohol <=> Wax ester. Long-chain acyl-CoA + Long-chain alcohol <=> CoA + Wax ester (R13459, EC 2.3.1.75). Catalysed by wax synthase / diacylglycerol O-acyltransferase: Svir_28000, Svir_30820.
(R,R)-Butane-2,3-diol <=> (R)-Acetoin. (R,R)-Butane-2,3-diol + NAD+ <=> (R)-Acetoin + NADH + H+ (R02946, EC 1.1.1.4). Catalysed by meso-butanediol dehydrogenase / (S,S)-butanediol dehydrogenase / diacetyl reductase: Svir_32140.
(S)-3-Hydroxybutanoyl-CoA <=> Crotonoyl-CoA. (S)-3-Hydroxybutanoyl-CoA <=> Crotonoyl-CoA + H2O (R03026, EC 4.2.1.17). Catalysed by enoyl-CoA hydratase: Svir_28460; 3-hydroxyacyl-CoA dehydrogenase / enoyl-CoA hydratase / 3-hydroxybutyryl-CoA epimerase: Svir_30240.
(S)-2-Methylbutanoyl-CoA <=> 2-Methylbut-2-enoyl-CoA. (S)-2-Methylbutanoyl-CoA + Acceptor <=> 2-Methylbut-2-enoyl-CoA + Reduced acceptor (R03172, EC 1.3.8.5, 1.3.8.7). Catalysed by acyl-CoA dehydrogenase: Svir_16500, Svir_16760, Svir_30280, Svir_33210; short-chain 2-methylacyl-CoA dehydrogenase: Svir_30500.
Links (S)-2-Methylbutanoyl-CoA and CoA. (S)-2-Methylbutanoyl-CoA + Enzyme N6-(dihydrolipoyl)lysine <=> CoA + [Dihydrolipoyllysine-residue (2-methylpropanoyl)transferase] S-(2-methylbutanoyl)dihydrolipoyllysine (R03174, EC 2.3.1.168). Catalysed by 2-oxoisovalerate dehydrogenase E2 component (dihydrolipoyl transacylase): Svir_38880.
(S,S)-Butane-2,3-diol <=> (S)-Acetoin. (S,S)-Butane-2,3-diol + NAD+ <=> (S)-Acetoin + NADH + H+ (R03707, EC 1.1.1.76). Catalysed by meso-butanediol dehydrogenase / (S,S)-butanediol dehydrogenase / diacetyl reductase: Svir_32140.
5-Phosphoribosylamine <=> 5'-Phosphoribosylglycinamide. ATP + 5-Phosphoribosylamine + Glycine <=> ADP + Orthophosphate + 5'-Phosphoribosylglycinamide (R04144, EC 6.3.4.13). Catalysed by phosphoribosylamine---glycine ligase: Svir_38170.
5'-Phosphoribosylglycinamide <=> 5'-Phosphoribosyl-N-formylglycinamide. 10-Formyltetrahydrofolate + 5'-Phosphoribosylglycinamide <=> Tetrahydrofolate + 5'-Phosphoribosyl-N-formylglycinamide (R04325, EC 2.1.2.2). Catalysed by phosphoribosylglycinamide formyltransferase 1: Svir_04960.
5'-Phosphoribosyl-N-formylglycinamide <=> 2-(Formamido)-N1-(5'-phosphoribosyl)acetamidine. ATP + 5'-Phosphoribosyl-N-formylglycinamide + L-Glutamine + H2O <=> ADP + Orthophosphate + 2-(Formamido)-N1-(5'-phosphoribosyl)acetamidine + L-Glutamate (R04463, EC 6.3.5.3). Catalysed by phosphoribosylformylglycinamidine synthase subunit PurS: Svir_38000; phosphoribosylformylglycinamidine synthase subunit PurQ / glutaminase: Svir_37990; phosphoribosylformylglycinamidine synthase subunit PurL: Svir_37980.
2-(Formamido)-N1-(5'-phosphoribosyl)acetamidine <=> Aminoimidazole ribotide. ATP + 2-(Formamido)-N1-(5'-phosphoribosyl)acetamidine <=> ADP + Orthophosphate + Aminoimidazole ribotide (R04208, EC 6.3.3.1). Catalysed by phosphoribosylformylglycinamidine cyclo-ligase: Svir_37870.
Aminoimidazole ribotide <=> 5-Carboxyamino-1-(5-phospho-D-ribosyl)imidazole. ATP + Aminoimidazole ribotide + HCO3- <=> ADP + Orthophosphate + 5-Carboxyamino-1-(5-phospho-D-ribosyl)imidazole (R07404, EC 6.3.4.18). Catalysed by 5-(carboxyamino)imidazole ribonucleotide synthase: Svir_06030.
5-Carboxyamino-1-(5-phospho-D-ribosyl)imidazole <=> 1-(5-Phospho-D-ribosyl)-5-amino-4-imidazolecarboxylate (R07405, EC 5.4.99.18). Catalysed by 5-(carboxyamino)imidazole ribonucleotide mutase: Svir_06040.
1-(5-Phospho-D-ribosyl)-5-amino-4-imidazolecarboxylate <=> 1-(5'-Phosphoribosyl)-5-amino-4-(N-succinocarboxamide)-imidazole. ATP + 1-(5-Phospho-D-ribosyl)-5-amino-4-imidazolecarboxylate + L-Aspartate <=> ADP + Orthophosphate + 1-(5'-Phosphoribosyl)-5-amino-4-(N-succinocarboxamide)-imidazole (R04591, EC 6.3.2.6). Catalysed by phosphoribosylaminoimidazole-succinocarboxamide synthase: Svir_08320.
1-(5'-Phosphoribosyl)-5-amino-4-(N-succinocarboxamide)-imidazole <=> 1-(5'-Phosphoribosyl)-5-amino-4-imidazolecarboxamide. 1-(5'-Phosphoribosyl)-5-amino-4-(N-succinocarboxamide)-imidazole <=> Fumarate + 1-(5'-Phosphoribosyl)-5-amino-4-imidazolecarboxamide (R04559, EC 4.3.2.2). Catalysed by adenylosuccinate lyase: Svir_38040.
1-(5'-Phosphoribosyl)-5-amino-4-imidazolecarboxamide <=> 1-(5'-Phosphoribosyl)-5-formamido-4-imidazolecarboxamide. 10-Formyltetrahydrofolate + 1-(5'-Phosphoribosyl)-5-amino-4-imidazolecarboxamide <=> Tetrahydrofolate + 1-(5'-Phosphoribosyl)-5-formamido-4-imidazolecarboxamide (R04560, EC 2.1.2.3). Catalysed by phosphoribosylaminoimidazolecarboxamide formyltransferase / IMP cyclohydrolase: Svir_04970.
(2S,3S)-3-Hydroxy-2-methylbutanoyl-CoA <=> 2-Methylacetoacetyl-CoA. (2S,3S)-3-Hydroxy-2-methylbutanoyl-CoA + NAD+ <=> 2-Methylacetoacetyl-CoA + NADH + H+ (R04203, EC 1.1.1.35). Catalysed by 3-hydroxyacyl-CoA dehydrogenase / enoyl-CoA hydratase / 3-hydroxybutyryl-CoA epimerase: Svir_30240.
(2S,3S)-3-Hydroxy-2-methylbutanoyl-CoA <=> 2-Methylbut-2-enoyl-CoA. (2S,3S)-3-Hydroxy-2-methylbutanoyl-CoA <=> 2-Methylbut-2-enoyl-CoA + H2O (R04204, EC 4.2.1.17). Catalysed by enoyl-CoA hydratase: Svir_28460; 3-hydroxyacyl-CoA dehydrogenase / enoyl-CoA hydratase / 3-hydroxybutyryl-CoA epimerase: Svir_30240.
2-Octaprenyl-6-methoxy-1,4-benzoquinone <=> 2-Octaprenyl-3-methyl-6-methoxy-1,4-benzoquinone. 2-Octaprenyl-6-methoxy-1,4-benzoquinone + S-Adenosyl-L-methionine <=> 2-Octaprenyl-3-methyl-6-methoxy-1,4-benzoquinone + S-Adenosyl-L-homocysteine (R04990). Catalysed by demethylmenaquinone methyltransferase / 2-methoxy-6-polyprenyl-1,4-benzoquinol methylase: Svir_03140.
2-Octaprenyl-3-methyl-5-hydroxy-6-methoxy-1,4-benzoquinone <=> Ubiquinone-8. 2-Octaprenyl-3-methyl-5-hydroxy-6-methoxy-1,4-benzoquinone + S-Adenosyl-L-methionine <=> Ubiquinone-8 + S-Adenosyl-L-homocysteine (R05614, EC 2.1.1.64). Catalysed by 2-polyprenyl-6-hydroxyphenyl methylase / 3-demethylubiquinone-9 3-methyltransferase: Svir_20390.
Diplopterol <=> Squalene. Squalene + H2O <=> Diplopterol (R07323, EC 4.2.1.129). Catalysed by squalene-hopene/tetraprenyl-beta-curcumene cyclase: Svir_23080.
meso-2,3-Butanediol <=> (R)-Acetoin. meso-2,3-Butanediol + NAD+ <=> (R)-Acetoin + NADH + H+ (R10505, EC 1.1.1.-). Catalysed by meso-butanediol dehydrogenase / (S,S)-butanediol dehydrogenase / diacetyl reductase: Svir_32140.
Very-long-chain acyl-CoA <=> Very-long-chain alpha-carboxyacyl-CoA. ATP + Very-long-chain acyl-CoA + HCO3- <=> ADP + Orthophosphate + Very-long-chain alpha-carboxyacyl-CoA (R13256, EC 6.4.1.-). Catalysed by acetyl-CoA/propionyl-CoA/long-chain acyl-CoA carboxylase, biotin carboxylase, biotin carboxyl carrier protein: Svir_05850; propionyl-CoA/long-chain acyl-CoA carboxylase carboxyl transferase subunit: Svir_05890; acyl-CoA carboxylase epsilon subunit: Svir_05880.
Links Very-long-chain (3R)-3-hydroxyacyl-[acyl-carrier protein] and Very-long-chain 3-oxoacyl-[acyl-carrier protein]. Very-long-chain (3R)-3-hydroxyacyl-[acyl-carrier protein] + NADP+ <=> Very-long-chain 3-oxoacyl-[acyl-carrier protein] + NADPH + H+ (R13263, EC 1.1.1.-). Catalysed by meromycolic acid 3-oxoacyl-[acyl-carrier protein] reductase: Svir_22340.
Links Very-long-chain acyl-[acyl-carrier protein] and Very-long-chain trans-2-enoyl-[acyl-carrier protein]. Very-long-chain acyl-[acyl-carrier protein] + NAD+ <=> Very-long-chain trans-2-enoyl-[acyl-carrier protein] + NADH + H+ (R13265, EC 1.3.1.118). Catalysed by meromycolic acid enoyl-[acyl-carrier protein] reductase: Svir_22330.
UDP-glucose <=> D-Glucose 1-phosphate. UTP + D-Glucose 1-phosphate <=> Diphosphate + UDP-glucose (R00289, EC 2.7.7.9). Catalysed by UTP--glucose-1-phosphate uridylyltransferase: Svir_32670.
UDP-glucose <=> Amylose. UDP-glucose + Amylose <=> UDP + Amylose (R00292, EC 2.4.1.11). Catalysed by glycogen synthase: Svir_28310.
D-Fructose <=> D-Fructose 6-phosphate. ATP + D-Fructose <=> ADP + D-Fructose 6-phosphate (R00760, EC 2.7.1.4). Catalysed by fructokinase: Svir_33610.
Sucrose <=> D-Fructose. Sucrose + H2O <=> D-Fructose + D-Glucose (R00801, EC 3.2.1.20). Catalysed by alpha-glucosidase: Svir_11590.
UDP-glucose <=> alpha,alpha'-Trehalose 6-phosphate. UDP-glucose + alpha-D-Glucose 6-phosphate <=> UDP + alpha,alpha'-Trehalose 6-phosphate (R02737, EC 2.4.1.15). Catalysed by trehalose 6-phosphate synthase: Svir_35050.
Links UDP-glucose and UDP-6-sulfoquinovose. UDP-glucose + Sulfite <=> UDP-6-sulfoquinovose + H2O (R05775, EC 3.13.1.1). Catalysed by UDP-sulfoquinovose synthase: Svir_33880.
(S)-3-Methyl-2-oxopentanoic acid + Enzyme N6-(lipoyl)lysine <=> [Dihydrolipoyllysine-residue (2-methylpropanoyl)transferase] S-(2-methylbutanoyl)dihydrolipoyllysine + CO2 (R04225, EC 1.2.4.4). Catalysed by 2-oxoisovalerate dehydrogenase E1 component subunit alpha: Svir_38860; 2-oxoisovalerate dehydrogenase E1 component subunit beta: Svir_38870.
Prephytoene diphosphate <=> all-trans-Phytoene + Diphosphate (R07270, EC 2.5.1.32). Catalysed by 15-cis-phytoene synthase: Svir_23110, Svir_26420.
Enzyme N6-(dihydrolipoyl)lysine + NAD+ <=> Enzyme N6-(lipoyl)lysine + NADH + H+ (R07618, EC 1.8.1.4). Catalysed by dihydrolipoyl dehydrogenase: Svir_10500, Svir_11020.
Long-chain acyl-[acyl-carrier protein] + NAD+ <=> Long-chain trans-2-enoyl-[acyl-carrier protein] + NADH + H+ (R13261, EC 1.3.1.118). Catalysed by meromycolic acid enoyl-[acyl-carrier protein] reductase: Svir_22330.

## Other genes on the map
Svir_02550: lysine/ornithine N-monooxygenase [K10531; EC 1.14.13.195, 1.14.13.196]

This pathway is Biosynthesis of secondary metabolites - Saccharomonospora viridis.
KEGG pathway svi01110

## Modules complete in this genome
Valine/isoleucine biosynthesis, pyruvate => valine / 2-oxobutanoate => isoleucine (M00019)
C10-C20 isoprenoid biosynthesis, bacteria (M00364)
C10-C20 isoprenoid biosynthesis, archaea (M00365)
Histidine biosynthesis, PRPP => histidine (M00026)
Glyoxylate cycle (M00012)
Threonine biosynthesis, aspartate => homoserine => threonine (M00018)
Clavaminate biosynthesis, arginine + glyceraldehyde-3P => clavaminate (M00674)
C5 isoprenoid biosynthesis, non-mevalonate pathway (M00096)
Lycopene biosynthesis, geranylgeranyl-PP => lycopene (M00097)
Leucine biosynthesis, 2-oxoisovalerate => 2-oxoisocaproate (M00432)
Siroheme biosynthesis, glutamyl-tRNA => siroheme (M00846)
Ornithine-ammonia cycle (M00978)

## Related pathways
Glycolysis / Gluconeogenesis; Citrate cycle (TCA cycle); Pentose phosphate pathway; Ascorbate and aldarate metabolism; Mycolic acid biosynthesis; Ubiquinone and other terpenoid-quinone biosynthesis; Arginine biosynthesis; Purine metabolism; Alanine, aspartate and glutamate metabolism; Glycine, serine and threonine metabolism; Monobactam biosynthesis; Cysteine and methionine metabolism; Valine, leucine and isoleucine degradation; Valine, leucine and isoleucine biosynthesis; Lysine biosynthesis; Clavulanic acid biosynthesis; Carbapenem biosynthesis; Histidine metabolism; Tryptophan metabolism; Phenylalanine, tyrosine and tryptophan biosynthesis; Novobiocin biosynthesis; Cyanoamino acid metabolism; Starch and sucrose metabolism; Streptomycin biosynthesis; Polyketide sugar unit biosynthesis; Acarbose and validamycin biosynthesis; Glycerophospholipid metabolism; alpha-Linolenic acid metabolism; Glyoxylate and dicarboxylate metabolism; Butanoate metabolism; Riboflavin metabolism; Pantothenate and CoA biosynthesis; Porphyrin metabolism; Terpenoid backbone biosynthesis; Carotenoid biosynthesis; Sesquiterpenoid and triterpenoid biosynthesis; Biosynthesis of various alkaloids; Biosynthesis of siderophore group nonribosomal peptides; Biosynthesis of vancomycin group antibiotics; Biosynthesis of type II polyketide backbone
